Organism: Mus musculus
Category: Metabolite Pathway / Metabolic

## Summary
A triglyceride (TG, triacylglycerol, TAG, or triacylglyceride) is an ester derived from glycerol and three fatty acids. Triglycerides are the main constituents of body fat in humans and other animals, as well as vegetable fat. They are also present in the blood to enable the bidirectional transference of adipose fat and blood glucose from the liver, and are a major component of human skin oils. (Wikipedia) De novo biosynthesis of triglycerides is also known as the phosphatidic acid pathway, and it is mainly associated with the liver and adipose tissue. All membrane-localized enzymes are coloured dark green in the image. First, dihydroxyacetone phosphate (or glycerone phosphate) from glycolysis is used by the cytosolic enzyme glycerol-3-phosphate dehydrogenase [NAD(+)] to synthesize sn-glycerol 3-phosphate. Second, the mitochondrial outer membrane enzyme glycerol-3-phosphate acyltransferase esterifies an acyl-group to the sn-1 position of sn-glycerol 3-phosphate to form 1-acyl-sn-glycerol 3-phosphate (lysophosphatidic acid or LPA). The next three steps are localized to the endoplasmic reticulum membrane. The enzyme 1-acyl-sn-glycerol-3-phosphate acyltransferase converts LPA into phosphatidic acid (1,2-diacyl-sn-glycerol 3-phosphate) by esterifying an acyl-group to the sn-2 position of the glycerol backbone. Next, magnesium-dependent phosphatidate phosphatase catalyzes the conversion of phosphatidic acid into diacylglycerol. Last, the enzyme diacylglycerol O-acyltransferase synthesizes triacylglycerol from diacylglycerol and a fatty acyl-CoA.

## Proteins
Glycerol-3-phosphate dehydrogenase [NAD(+)], cytoplasmic (Gpd1, P13707)

## Metabolites
Anteisopentacosanoyl-CoA; Coenzyme A; DG(i-21:0/a-25:0/0:0); Dihydroxyacetone phosphate; Docosanoyl-CoA; Glycerol 3-phosphate; Hydrogen Ion; Isoheneicosanoyl-CoA; LysoPA(i-21:0/0:0); NAD; NADH; PA(i-21:0/a-25:0); Phosphate; TG(i-21:0/a-25:0/22:0); Water

## Reactions among these elements
1. Dihydroxyacetone phosphate + NADH => Glycerol 3-phosphate + NAD; catalysed by Glycerol-3-phosphate dehydrogenase [NAD(+)], cytoplasmic (Gpd1)
2. Isoheneicosanoyl-CoA + Glycerol 3-phosphate => Coenzyme A + LysoPA(i-21:0/0:0); catalysed by Glycerol-3-phosphate acyltransferase (Gpam)
3. LysoPA(i-21:0/0:0) + Anteisopentacosanoyl-CoA => Coenzyme A + PA(i-21:0/a-25:0); catalysed by 1-Acyl-sn-glycerol-3-phosphate acyltransferase
4. PA(i-21:0/a-25:0) + Water => DG(i-21:0/a-25:0/0:0) + Phosphate; catalysed by Phosphatidate phosphatase
5. DG(i-21:0/a-25:0/0:0) + Docosanoyl-CoA => TG(i-21:0/a-25:0/22:0) + Coenzyme A; catalysed by Diacylglycerol O-acyltransferase

## References
PMID 3027100, PMID 3755721, PMID 3015943, PMID 1721057, PMID 16682971, PMID 16141072, PMID 9299423, PMID 14656967, PMID 15367102, PMID 11792863, PMID 11138012, PMID 9789033

Pathway: De Novo Triacylglycerol Biosynthesis TG(i-21:0/a-25:0/22:0) (SMP0148445)